AGORA 1.03 Prevotella intermedia ATCC 25611 = DSM 20706: Glycolysis/gluconeogenesis
Organism: Prevotella intermedia ATCC 25611 = DSM 20706
23 reactions and 25 genes.

1. Enolase (ENO), EC 4.2.1.11
   D-Glycerate 2-phosphate <=> H2O + Phosphoenolpyruvate  (cytosol)
   Genes: g.207239.CDS.149 or g.207239.CDS.1360

2. Pyruvate Kinase (PYK), EC 2.7.1.40
   ADP + H+ + Phosphoenolpyruvate => ATP + pyruvate  (cytosol)
   Genes: g.207239.CDS.190

3. Pyruvate,phosphate dikinase. (PPDK), EC 2.7.9.1
   ATP + phosphate + pyruvate => AMP + H+ + Phosphoenolpyruvate + Diphosphate  (cytosol)
   Genes: g.207239.CDS.483

4. aldose 1-epimerase (glucose), reversible (GALM1r)
   beta D-glucose <=> D-glucose  (cytosol)
   Genes: g.207239.CDS.659

5. Hexokinase (D-Glucose:ATP) (HEX1), EC 2.7.1.1, 2.7.1.2
   ATP + D-glucose => ADP + D-Glucose 6-phosphate + H+  (cytosol)
   Genes: g.207239.CDS.585

6. alpha-D-Glucose 6-phosphate ketol-isomerase (G6PI), EC 5.1.3.15, 5.3.1.9
   D-Glucose 6-phosphate <=> beta-D-glucose 6-phosphate  (cytosol)
   Genes: g.207239.CDS.592

7. beta-D-Glucose 6-phosphate ketol-isomerase (G6PI3), EC 5.3.1.9
   beta-D-glucose 6-phosphate <=> D-Fructose 6-phosphate  (cytosol)
   Genes: g.207239.CDS.592

8. Phosphofructokinase (PFK), EC 2.7.1.11
   ATP + D-Fructose 6-phosphate => ADP + D-Fructose 1,6-bisphosphate + H+  (cytosol)
   Genes: g.207239.CDS.178 or (g.207239.CDS.1160 or g.207239.CDS.1416)

9. Fructose-Bisphosphate Aldolase (FBA), EC 4.1.2.13
   D-Fructose 1,6-bisphosphate <=> Dihydroxyacetone phosphate + Glyceraldehyde 3-phosphate  (cytosol)
   Genes: g.207239.CDS.1654

10. Triose-Phosphate Isomerase (TPI), EC 5.3.1.1
   Dihydroxyacetone phosphate <=> Glyceraldehyde 3-phosphate  (cytosol)
   Genes: g.207239.CDS.157

11. Glyceraldehyde-3-Phosphate Dehydrogenase (GAPD), EC 1.2.1.12, 1.2.1.59
   Glyceraldehyde 3-phosphate + NAD+ + phosphate <=> 3-Phospho-D-glyceroyl phosphate + H+ + NADH  (cytosol)
   Genes: g.207239.CDS.707

12. Diphosphoglyceromutase (DPGM), EC 5.4.2.4
   3-Phospho-D-glyceroyl phosphate <=> 2,3-bisphosphonato-D-glycerate(5-) + H+  (cytosol)
   Genes: g.207239.CDS.446 or g.207239.CDS.1862

13. Phosphoglycerate Kinase (PGK), EC 2.7.2.3
   3-Phospho-D-glycerate + ATP <=> 3-Phospho-D-glyceroyl phosphate + ADP  (cytosol)
   Genes: g.207239.CDS.1833 or g.207239.CDS.1670

14. Fructose-Bisphosphatase (FBP), EC 3.1.3.11
   D-Fructose 1,6-bisphosphate + H2O => D-Fructose 6-phosphate + phosphate  (cytosol)
   Genes: g.207239.CDS.788

15. Pyrophosphate--fructose 6-phosphate 1-phosphotransferase, beta subunit (EC 2.7.1.90) (PFK(ppi))
   D-Fructose 6-phosphate + Diphosphate => D-Fructose 1,6-bisphosphate + H+ + phosphate  (cytosol)
   Genes: g.207239.CDS.669

16. Glucose-6-Phosphate Isomerase (PGI), EC 5.3.1.9
   D-Glucose 6-phosphate <=> D-Fructose 6-phosphate  (cytosol)
   Genes: g.207239.CDS.592

17. phosphoglucomutase (PGMT2)
   beta D-Glucose 1-phosphate <=> beta-D-glucose 6-phosphate  (cytosol)
   Genes: g.207239.CDS.514 or g.207239.CDS.514

18. Phosphoglucomutase (PGMT), EC 5.4.2.2, 5.4.2.5, 5.4.2.8
   D-Glucose 1-phosphate <=> D-Glucose 6-phosphate  (cytosol)
   Genes: g.207239.CDS.1794 or g.207239.CDS.514

19. ATPD-glucose 6-phosphotransferase (HEXb)
   ATP + beta D-glucose => ADP + beta-D-glucose 6-phosphate + H+  (cytosol)
   Genes: g.207239.CDS.585

20. pyruvate dehydrogenase (dihydrolipoamide dehydrogenase) (PDHc)
   dihydrolipoamide + NAD+ => H+ + lipoamide + NADH  (cytosol)
   Genes: g.207239.CDS.2277

21. Phosphoenolpyruvate Carboxykinase (GTP) (PEPCK)
   GTP + Oxaloacetate => CO2 + GDP + Phosphoenolpyruvate  (cytosol)
   Genes: g.207239.CDS.2024

22. Phosphofructokinase (PFK_2), EC 2.7.1.11, 2.7.1.144, 2.7.1.56
   ATP + D-Tagatose 6-phosphate => ADP + H+ + D-Tagatose 1,6-biphosphate  (cytosol)
   Genes: g.207239.CDS.178 or (g.207239.CDS.1160 or g.207239.CDS.1416)

23. Phosphoglycerate Mutase (PGM), EC 5.4.2.1, 5.4.2.11, 5.4.2.12
   D-Glycerate 2-phosphate <=> 3-Phospho-D-glycerate  (cytosol)
   Genes: g.207239.CDS.1221 or g.207239.CDS.1589

Genes: g.207239.CDS.446, g.207239.CDS.1862, g.207239.CDS.149, g.207239.CDS.1360, g.207239.CDS.1654, g.207239.CDS.788, g.207239.CDS.592, g.207239.CDS.659, g.207239.CDS.707, g.207239.CDS.585, g.207239.CDS.2277, g.207239.CDS.2024, g.207239.CDS.178, g.207239.CDS.1160, g.207239.CDS.1416, g.207239.CDS.669, g.207239.CDS.1833, g.207239.CDS.1670, g.207239.CDS.1221, g.207239.CDS.1589, g.207239.CDS.1794, g.207239.CDS.514, g.207239.CDS.483, g.207239.CDS.190, g.207239.CDS.157